1834207.0 (lanl/friendlyNets): superpathway of chorismate metabolism
Organism: Erysipelotrichaceae bacterium I46
3 reactions.
The model file names no subsystems; reactions are grouped by the subsystem or pathway that their identifiers have in BiGG, VMH, KEGG or MetaCyc, so a group may be only a fragment of its pathway.

reaction | equation | compartment | EC | gene rule | PMID
1,4-dihydroxy-2-naphthoate octaprenyltransferase | 1-4-Dihydroxy-2-naphthoate + Farnesylfarnesylgeraniol => 2-Demethylmenaquinol 8 + CO2 + PPi | cytosol | 2.5.1.74 | - | -
S-adenosylmethione:2-demthylmenaquinole methyltransferase (menaquinone 8) | S-Adenosyl-L-methionine + 2-Demethylmenaquinol 8 => S-Adenosyl-homocysteine + H+ + Menaquinol 8 | cytosol | 2.1.1.163 | - | -
5-demethylubiquinone-8 methyltransferase | S-Adenosyl-L-methionine + 2-Octaprenyl-3-methyl-5-hydroxy-6-methoxy-1,4-benzoquinone => S-Adenosyl-homocysteine + H+ + Ubiquinol-8 | cytosol | 2.1.1.64 | - | -